iCTH741 (maranasgroup/iCTH669): Biosynthesis of steroids
Organism: an organism or community that the file does not name
4 reactions and 5 genes.
The model file names no subsystems; reactions are grouped by the subsystem or pathway that their identifiers have in BiGG, VMH, KEGG or MetaCyc, so a group may be only a fragment of its pathway.

1. 2-C-methyl-D-erythritol 2,4-cyclodiphosphate synthase, EC 4.6.1.12
   2 phospho 4 cytidine5 diphospho 2 C methyl D erythritol c -> 2 C methyl D erythritol2 4 cyclodiphosphate c + CMP_c  (cytosol)
   Genes: CLO1313_RS02520_CDS_1 or CLO1313_RS02540_CDS_1

2. 1-deoxy-D-xylulose-5-phosphate reductoisomerase, EC 1.1.1.267
   1 deoxy D xylulose5 phosphate c + H plus c + NADPH_c -> 2 C methyl D erythritol4 phosphate c + NADP_c  (cytosol)
   Genes: CLO1313_RS06185_CDS_1

3. 2-C-methyl-D-erythritol 4-phosphate cytidylyltransferase, EC 2.7.7.60
   2 C methyl D erythritol4 phosphate c + CTP_c -> 4 cytidine5 diphospho 2 C methyl D erythritol c + PPi_c  (cytosol)
   Genes: CLO1313_RS02495_CDS_1

4. Dimethylallyl-diphosphate synthase, EC 1.17.1.2
   1 Hydroxy 2 methyl 2 butenyl 4 diphosphate c + NADPH_c + H plus c -> DMAPP_c + H2O_c + NADP_c  (cytosol)
   Genes: CLO1313_RS15600_CDS_1